blankName (saracardoso/Metabolic_Models): Alanine, aspartate and glutamate metabolism
Organism: Homo sapiens
37 reactions and 37 genes.

1. MAR03822, EC 1.5.1.12
   1-pyrroline-5-carboxylate + 2 H2O + NAD+ → glutamate + H+ + NADH  (mitochondria)
   Genes: ALDH4A1 Closed in the default model.

2. MAR03804, EC 1.4.1.3
   AKG + 2 H+ + NADPH + NH3 ⇌ glutamate + H2O + NADP+  (mitochondria)
   Genes: GLUD1 or GLUD2
   Evidence: PMID 11254391, 3377777

3. MAR04109, EC 2.6.1.2
   AKG + alanine ⇌ glutamate + pyruvate  (mitochondria)
   Genes: GPT2
   Evidence: PMID 15663181, 2088925, 454616

4. MAR04693, EC 2.6.1.19
   4-aminobutyrate + AKG ⇌ glutamate + succinate semialdehyde  (mitochondria)
   Genes: ABAT

5. MAR04287, EC 1.2.1.16
   H2O + NADP+ + succinate semialdehyde → 2 H+ + NADPH + succinate  (mitochondria)
   Genes: LDHA
   Evidence: PMID 4066712, 7814412

6. MAR04285, EC 1.2.1.24, 1.2.1.16
   H2O + NAD+ + succinate semialdehyde → 2 H+ + NADH + succinate  (mitochondria)
   Genes: ALDH5A1 or KIAA0319
   Evidence: PMID 3190233, 656447, 7616245, 7814412 Closed in the default model.

7. Formation of 4-Hydroxy-Butyrate (MAR11565), EC 2.3.1.9
   H+ + NADH + succinate semialdehyde → NAD+ + 4-Hydroxy-Butyrate  (mitochondria)
   Evidence: PMID 9553943, 3126356

8. MAR04197, EC 2.6.1.15, 2.6.1.63
   glutamine + pyruvate → 2-oxoglutaramate + alanine  (mitochondria)
   Genes: AADAT or KYAT3
   Evidence: PMID 12850267, 1296212, 3003500, 4762917, 4797019, 4822504, 5059882

9. MAR04115, EC 3.5.1.3
   2-oxoglutaramate + H2O → AKG + H+ + NH3  (mitochondria)
   Genes: NIT2
   Evidence: PMID 3003502, 319948, 4436326, 5114531, 894284

10. MAR03802, EC 1.4.1.3
   AKG + 2 H+ + NADH + NH3 → glutamate + H2O + NAD+  (mitochondria)
   Genes: GLUD1 or GLUD2
   Evidence: PMID 11254391, 3377777 Closed in the default model.

11. MAR03827, EC 2.6.1.1
   AKG + aspartate → glutamate + OAA  (mitochondria)
   Genes: GOT2
   Evidence: PMID 3207426, 7499788, 7719646 Closed in the default model.

12. MAR03865, EC 2.6.1.1, 2.6.1.7
   3-sulfinoalanine + AKG + H+ → 3-sulfinylpyruvic acid + glutamate  (mitochondria)
   Genes: GOT2 Closed in the default model.

13. MAR06780, EC 2.6.1.5, 2.6.1.57, 2.6.1.1
   AKG + tyrosine → 4-hydroxyphenylpyruvate + glutamate  (mitochondria)
   Genes: GOT2 or TAT Closed in the default model.

14. MAR03862, EC 3.4.19.5
   asparagine + H2O → aspartate + H+ + NH3  (mitochondria)
   Genes: ASRGL1 or ASPG

15. MAR08626
   acetyl-CoA + aspartate → CoA + H+ + N-acetyl-L-aspartate  (mitochondria)
   Genes: ASPNAT Closed in the default model.

16. MAR03870, EC 1.8.1.7
   GSSG + H+ + NADPH → 2 GSH + NADP+  (mitochondria)
   Genes: GSR
   Evidence: PMID 10708558, 10781871, 1154381, 12821209, 237922, 3003504, 31912, 4380255, 6170346, 8981046, 9621574

17. MAR03873, EC 6.3.4.16
   2 ATP + CO2 + H2O + NH3 → 2 ADP + carbamoyl-phosphate + 2 H+ + Pi  (mitochondria)
   Genes: CPS1
   Evidence: PMID 15897806, 175068, 2893372, 3886433, 4347313, 7248316 Closed in the default model.

18. MAR08654, EC 6.3.4.16
   2 ATP + HCO3- + NH3 → 2 ADP + carbamoyl-phosphate + H+ + Pi  (mitochondria)
   Genes: CPS1 Closed in the default model.

19. MAR03892, EC 3.5.1.2, 3.5.1.38
   glutamine + H2O → glutamate + H+ + NH3  (mitochondria)
   Genes: GLS
   Evidence: PMID 11015561, 11130979, 17267261, 6704422

20. MAR04118, EC 1.8.1.7
   GSSG + H+ + NADPH → 2 GSH + NADP+  (cytosol)
   Genes: GSR
   Evidence: PMID 10708558, 10781871, 1154381, 12821209, 237922, 3003504, 31912, 4380255, 6170346, 8981046, 9621574 Closed in the default model.

21. MAR06969, EC 3.5.1.15
   H2O + N-acetyl-L-asparagine → acetate + asparagine  (cytosol)
   Genes: ASPA or ACY3
   Evidence: PMID 10837925, 8252036 Closed in the default model.

22. MAR04172, EC 3.5.1.1, 3.5.1.38
   asparagine + H2O → aspartate + H+ + NH3  (cytosol)
   Genes: ASRGL1 or ASPG
   Evidence: PMID 4311065, 4894450 Closed in the default model.

23. MAR03811, EC 6.3.4.5
   aspartate + ATP + citrulline → AMP + argininosuccinate + H+ + PPi  (cytosol)
   Genes: ASS1
   Evidence: PMID 12055339, 518841, 6194510, 650761, 652976, 7776957

24. MAR03813, EC 4.3.2.1
   arginine + fumarate ⇌ argininosuccinate  (cytosol)
   Genes: ASL or CRCP
   Evidence: PMID 11092456, 12055339

25. MAR03829, EC 2.6.1.1
   AKG + aspartate → glutamate + OAA  (cytosol)
   Genes: GOT1 or GOT1L1
   Evidence: PMID 3207426, 7499788, 7719646 Closed in the default model.

26. MAR03890, EC 6.3.1.2
   ATP + glutamate + NH3 → ADP + glutamine + Pi  (cytosol)
   Genes: GLUL or LGSN
   Evidence: PMID 11080211, 1356223, 14583610, 16213501, 7595668, 8838581, 9053810

27. MAR09802, EC 3.5.1.2, 3.5.1.38
   glutamine + H2O → glutamate + H+ + NH3  (cytosol)
   Genes: GLS2
   Evidence: PMID 11015561, 11130979, 17267261, 6704422 Closed in the default model.

28. MAR04690, EC 4.1.1.15
   glutamate + H+ → 4-aminobutyrate + CO2  (cytosol)
   Genes: GAD1 or GAD2 Closed in the default model.

29. MAR06970, EC 2.6.1.2
   (S)-2-aminobutanoate + AKG ⇌ 2-oxobutyrate + glutamate  (cytosol)
   Genes: GPT
   Evidence: PMID 6820415

30. MAR03903, EC 6.3.5.4
   aspartate + ATP + glutamine + H2O → AMP + asparagine + glutamate + H+ + PPi  (cytosol)
   Genes: ASNS
   Evidence: PMID 4216348

31. MAR04196, EC 2.6.1.15, 2.6.1.63
   glutamine + pyruvate → 2-oxoglutaramate + alanine  (cytosol)
   Genes: KYAT1
   Evidence: PMID 12850267, 1296212, 3003500, 4762917, 4797019, 4822504, 5059882

32. MAR04114, EC 3.5.1.3
   2-oxoglutaramate + H2O → AKG + H+ + NH3  (cytosol)
   Genes: NIT2
   Evidence: PMID 3003502, 319948, 4436326, 5114531, 894284

33. MAR03899, EC 2.6.1.2
   AKG + alanine → glutamate + pyruvate  (cytosol)
   Genes: GPT
   Evidence: PMID 15663181, 2088925, 454616 Closed in the default model.

34. MAR07642
   D-alanine ⇌ alanine  (cytosol)
   Genes: PLPBP

35. MAR03831, EC 4.3.1.1
   aspartate → fumarate + H+ + NH3  (cytosol)
   Genes: FH

36. MAR07641, EC 1.4.3.1
   D-aspartate + H2O + O2 → H+ + H2O2 + NH3 + OAA  (peroxisome)
   Genes: DDO

37. MAR08628, EC 3.5.1.15
   H2O + N-acetyl-L-aspartate → acetate + aspartate  (cytosol)
   Genes: ASPA or ACY3 Closed in the default model.

Genes: GLUD1, GLUD2, ASS1, ASL, CRCP, ALDH4A1, GOT2, GOT1, GOT1L1, FH, ASRGL1, ASPG, GSR, CPS1, GLUL, LGSN, GLS, GLS2, GPT, ASNS, GPT2, NIT2, KYAT1, AADAT, KYAT3, LDHA, GAD1, GAD2, ABAT, TAT, ASPA, ACY3, DDO, PLPBP, ASPNAT, ALDH5A1, KIAA0319